One subsystem of SRR9220794.asm1 (Gibbons-Lab/2021_microbiome_course_data), a genome-scale metabolic model of an organism or community that the file does not name: 8 reactions and 2 genes.
The model file names no subsystems; reactions are grouped by the subsystem or pathway that their identifiers have in BiGG, VMH, KEGG or MetaCyc, so a group may be only a fragment of its pathway.

1. NADH hydratase
   H2O + NADH → (R)-NADHX  (cytosol)
   Genes: k141_61_87 (can also be spontaneous)

2. NADHX epimerase
   Adenosine 5'-(3-{5-[(2S)-5-carbamoyl-2-hydroxy-3,4-dihydropyridin-1-yl]-5-deoxy-?-D-ribofuranosyl} dihydrogen diphosphate) ⇌ (R)-NADHX  (cytosol)
   Genes: k141_41_37

3. NADH hydratase
   H2O + NADH → Adenosine 5'-(3-{5-[(2S)-5-carbamoyl-2-hydroxy-3,4-dihydropyridin-1-yl]-5-deoxy-?-D-ribofuranosyl} dihydrogen diphosphate)  (cytosol)
   Genes: k141_61_87 (can also be spontaneous)

4. NADHX dehydratase
   ADP + Adenosine 5'-(3-{5-[(2S)-5-carbamoyl-2-hydroxy-3,4-dihydropyridin-1-yl]-5-deoxy-?-D-ribofuranosyl} dihydrogen diphosphate) → AMP + H+ + NADH + Phosphate  (cytosol)
   Genes: k141_41_37

5. NADPH hydratase
   H2O + NADPH → (R)-NADPHX  (cytosol)
   Genes: k141_61_87 (can also be spontaneous)

6. NADPHX epimerase
   (R)-NADPHX ⇌ (S)-NADPHX  (cytosol)
   Genes: k141_41_37

7. NADPHX dehydratase
   ADP + (S)-NADPHX → AMP + H+ + NADPH + Phosphate  (cytosol)
   Genes: k141_41_37

8. NADPH hydratase
   H2O + NADPH → (S)-NADPHX  (cytosol)
   Genes: k141_61_87 (can also be spontaneous)

Subsystem: Metabolite Repair